# Biosynthesis of secondary metabolites - Pseudoduganella chitinolytica (part 2 of 3)
KEGG pathway tct01110
Organism: Pseudoduganella chitinolytica (Prokaryotes > Bacteria > Betaproteobacteria > Pseudoduganella)
Projected from a reference pathway through KEGG orthologs, so not all of it need apply to this organism.

C5 isoprenoid biosynthesis, non-mevalonate pathway (module M00096, partly present)
Step 5: 2-Phospho-4-(cytidine 5'-diphospho)-2-C-methyl-D-erythritol <=> 2-C-Methyl-D-erythritol 2,4-cyclodiphosphate. 2-Phospho-4-(cytidine 5'-diphospho)-2-C-methyl-D-erythritol <=> 2-C-Methyl-D-erythritol 2,4-cyclodiphosphate + CMP (R05637, EC 4.6.1.12). Catalysed by 2-C-methyl-D-erythritol 2,4-cyclodiphosphate synthase: ispF (PX653_02370).
Step 6: 2-C-Methyl-D-erythritol 2,4-cyclodiphosphate <=> 1-Hydroxy-2-methyl-2-butenyl 4-diphosphate. 2-C-Methyl-D-erythritol 2,4-cyclodiphosphate + 2 Reduced ferredoxin <=> 1-Hydroxy-2-methyl-2-butenyl 4-diphosphate + H2O + 2 Oxidized ferredoxin (R08689, EC 1.17.7.1). Catalysed by (E)-4-hydroxy-3-methylbut-2-enyl-diphosphate synthase: ispG (PX653_01630). Alternatively: 1-Hydroxy-2-methyl-2-butenyl 4-diphosphate + H2O + Oxidized flavodoxin <=> 2-C-Methyl-D-erythritol 2,4-cyclodiphosphate + Reduced flavodoxin (R10859, EC 1.17.7.3). Catalysed by (E)-4-hydroxy-3-methylbut-2-enyl-diphosphate synthase: ispG.
Step 7: 1-Hydroxy-2-methyl-2-butenyl 4-diphosphate <=> Isopentenyl diphosphate. 1-Hydroxy-2-methyl-2-butenyl 4-diphosphate + 2 Reduced ferredoxin + 2 H+ <=> Isopentenyl diphosphate + 2 Oxidized ferredoxin + H2O (R05884, EC 1.17.7.4). Catalysed by 4-hydroxy-3-methylbut-2-en-1-yl diphosphate reductase: ispH (PX653_27645).
Step 8: Isopentenyl diphosphate <=> Dimethylallyl diphosphate. Reaction R01123. No gene is listed for this step.

Lysine biosynthesis, DAP aminotransferase pathway, aspartate => lysine (module M00527, partly present)
Step 1: L-Aspartate <=> 4-Phospho-L-aspartate. Reaction R00480 (PX653_10425), as in step 1 of module M00018.
Step 2: 4-Phospho-L-aspartate <=> L-Aspartate 4-semialdehyde. Reaction R02291 (asd), as in step 2 of module M00018.
Step 3: L-Aspartate 4-semialdehyde <=> (2S,4S)-4-Hydroxy-2,3,4,5-tetrahydrodipicolinate. L-Aspartate 4-semialdehyde + Pyruvate <=> (2S,4S)-4-Hydroxy-2,3,4,5-tetrahydrodipicolinate + H2O (R10147, EC 4.3.3.7). Catalysed by 4-hydroxy-tetrahydrodipicolinate synthase: dapA (PX653_00660).
Step 4: (2S,4S)-4-Hydroxy-2,3,4,5-tetrahydrodipicolinate <=> 2,3,4,5-Tetrahydrodipicolinate. 2,3,4,5-Tetrahydrodipicolinate + NAD+ + H2O <=> (2S,4S)-4-Hydroxy-2,3,4,5-tetrahydrodipicolinate + NADH + H+ (R04198, EC 1.17.1.8). Catalysed by 4-hydroxy-tetrahydrodipicolinate reductase: dapB (PX653_19495). Alternatively: 2,3,4,5-Tetrahydrodipicolinate + NADP+ + H2O <=> (2S,4S)-4-Hydroxy-2,3,4,5-tetrahydrodipicolinate + NADPH + H+ (R04199, EC 1.17.1.8). Catalysed by 4-hydroxy-tetrahydrodipicolinate reductase: dapB.
Step 5: 2,3,4,5-Tetrahydrodipicolinate <=> LL-2,6-Diaminoheptanedioate. Reaction R07613. No gene is listed for this step.
Step 6: LL-2,6-Diaminoheptanedioate <=> meso-2,6-Diaminoheptanedioate (R02735, EC 5.1.1.7). Catalysed by diaminopimelate epimerase: dapF (PX653_23695).
Step 7: meso-2,6-Diaminoheptanedioate <=> L-Lysine. meso-2,6-Diaminoheptanedioate <=> L-Lysine + CO2 (R00451, EC 4.1.1.20). Catalysed by diaminopimelate decarboxylase: PX653_05740, PX653_20535, lysA (PX653_24465).

Ornithine-ammonia cycle (module M00978, partly present)
Step 1: Ammonia <=> L-Glutamine. ATP + L-Glutamate + Ammonia <=> ADP + Orthophosphate + L-Glutamine (R00253, EC 6.3.1.2). Catalysed by glutamine synthetase: PX653_18825.
Step 2: L-Glutamine <=> Carbamoyl phosphate. 2 ATP + L-Glutamine + HCO3- + H2O <=> 2 ADP + Orthophosphate + L-Glutamate + Carbamoyl phosphate (R00575, EC 6.3.5.5). Catalysed by carbamoyl-phosphate synthase large subunit: carB (PX653_10780); carbamoyl-phosphate synthase small subunit: carA (PX653_10785).
Step 3: Carbamoyl phosphate <=> L-Citrulline. Carbamoyl phosphate + L-Ornithine <=> Orthophosphate + L-Citrulline (R01398, EC 2.1.3.3). Catalysed by ornithine carbamoyltransferase: argF (PX653_12705).
Step 4: L-Citrulline <=> N-(L-Arginino)succinate. ATP + L-Citrulline + L-Aspartate <=> AMP + Diphosphate + N-(L-Arginino)succinate (R01954, EC 6.3.4.5). Catalysed by argininosuccinate synthase: PX653_12715.
Step 5: N-(L-Arginino)succinate <=> L-Arginine. N-(L-Arginino)succinate <=> Fumarate + L-Arginine (R01086, EC 4.3.2.1). Catalysed by argininosuccinate lyase: argH (PX653_17615).
Step 6: L-Arginine <=> CO2 + Ammonia. Reaction R13308. No gene is listed for this step.

Pantothenate biosynthesis, valine/L-aspartate => pantothenate (module M00119, partly present)
Step 1: L-Valine <=> 3-Methyl-2-oxobutanoic acid. Reaction R01214 (PX653_12000), as in step 5 of module M00019.
Step 2: 3-Methyl-2-oxobutanoic acid <=> 2-Dehydropantoate. 5,10-Methylenetetrahydrofolate + 3-Methyl-2-oxobutanoic acid + H2O <=> Tetrahydrofolate + 2-Dehydropantoate (R01226, EC 2.1.2.11). Catalysed by 3-methyl-2-oxobutanoate hydroxymethyltransferase: panB (PX653_18755).
Step 3: 2-Dehydropantoate <=> (R)-Pantoate. (R)-Pantoate + NADP+ <=> 2-Dehydropantoate + NADPH + H+ (R02472, EC 1.1.1.169). Catalysed by 2-dehydropantoate 2-reductase: PX653_11640.
Step 4: New starting compound: L-Aspartate <=> beta-Alanine. Reaction R00489. No gene is listed for this step.
Step 5: (R)-Pantoate + beta-Alanine <=> Pantothenate. ATP + (R)-Pantoate + beta-Alanine <=> AMP + Diphosphate + Pantothenate (R02473, EC 6.3.2.1). Catalysed by pantoate--beta-alanine ligase: panC (PX653_03050).

C10-C20 isoprenoid biosynthesis, bacteria (module M00364, partly present)
Step 1: Dimethylallyl diphosphate + Isopentenyl diphosphate <=> Geranyl diphosphate. Dimethylallyl diphosphate + Isopentenyl diphosphate <=> Diphosphate + Geranyl diphosphate (R01658, EC 2.5.1.1). Catalysed by farnesyl diphosphate synthase: PX653_16255, PX653_23470.
Step 2: Geranyl diphosphate + Isopentenyl diphosphate <=> trans,trans-Farnesyl diphosphate. Geranyl diphosphate + Isopentenyl diphosphate <=> Diphosphate + trans,trans-Farnesyl diphosphate (R02003, EC 2.5.1.10). Catalysed by farnesyl diphosphate synthase: PX653_16255, PX653_23470.
Step 3: trans,trans-Farnesyl diphosphate + Isopentenyl diphosphate <=> Geranylgeranyl diphosphate. Reaction R02061. No gene is listed for this step.

Lutein biosynthesis, plants, lycopene => lutein (module M01040, partly present)
Step 1: Lycopene <=> delta-Carotene. Reaction R06963. No gene is listed for this step.
Step 2: delta-Carotene <=> alpha-Carotene (R06962, EC 5.5.1.19). Catalysed by lycopene beta-cyclase: crtY.
Step 3: alpha-Carotene <=> Zeinoxanthin. alpha-Carotene + 2 Reduced ferredoxin + H+ + Oxygen <=> Zeinoxanthin + 2 Oxidized ferredoxin + H2O (R07530, EC 1.14.15.24). Catalysed by beta-carotene 3-hydroxylase: PX653_23495.
Step 4: Zeinoxanthin <=> Lutein. Reaction R07531. No gene is listed for this step.

Further reactions
- 3-Oxo-OPC8-CoA <=> OPC6-CoA. OPC6-CoA + Acetyl-CoA <=> CoA + 3-Oxo-OPC8-CoA (R07891, EC 2.3.1.16). Catalysed by acetyl-CoA acyltransferase: PX653_07445, PX653_26390, PX653_24915.
- 3-Oxo-OPC6-CoA <=> OPC4-CoA. OPC4-CoA + Acetyl-CoA <=> CoA + 3-Oxo-OPC6-CoA (R07895, EC 2.3.1.16). Catalysed by acetyl-CoA acyltransferase: PX653_07445, PX653_26390, PX653_24915.
- 3-Oxo-OPC4-CoA <=> (+)-7-Isojasmonic acid CoA. (+)-7-Isojasmonic acid CoA + Acetyl-CoA <=> CoA + 3-Oxo-OPC4-CoA (R07899, EC 2.3.1.16). Catalysed by acetyl-CoA acyltransferase: PX653_07445, PX653_26390, PX653_24915.
- Acetyl-CoA <=> Acetoacetyl-CoA. 2 Acetyl-CoA <=> CoA + Acetoacetyl-CoA (R00238, EC 2.3.1.16, 2.3.1.9). Catalysed by acetyl-CoA C-acetyltransferase: PX653_07445, PX653_20760, PX653_22200, PX653_24760, PX653_26390; acetyl-CoA acyltransferase: PX653_07445, PX653_26390, PX653_24915.
- trans-Anhydromevalonate 5-phosphate <=> Isopentenyl phosphate. trans-Anhydromevalonate 5-phosphate <=> Isopentenyl phosphate + CO2 (R12895, EC 4.1.1.126). Catalysed by flavin prenyltransferase: PX653_22230.
- Chorismate <=> Isochorismate (R01717, EC 5.4.4.2). Catalysed by isochorismate synthase: PX653_09465.
- 2-Phosphoglycolate <=> Glycolate. 2-Phosphoglycolate + H2O <=> Glycolate + Orthophosphate (R01334, EC 3.1.3.18). Catalysed by phosphoglycolate phosphatase: PX653_19845, PX653_25580, PX653_27945.
- Glycolate + Oxygen <=> Glyoxylate + Hydrogen peroxide (R00475, EC 1.1.3.15). Catalysed by glycolate dehydrogenase FAD-linked subunit: PX653_16210; glycolate dehydrogenase FAD-binding subunit: glcE (PX653_16205); glycolate dehydrogenase iron-sulfur subunit: glcF (PX653_16200).
- Hydrogen peroxide <=> Oxygen. 2 Hydrogen peroxide <=> Oxygen + 2 H2O (R00009, EC 1.11.1.6). Catalysed by catalase: PX653_01330, PX653_08740, PX653_18800, PX653_26980.
- Glyoxylate + L-Glutamate <=> 2-Oxoglutarate + Glycine. Glycine + 2-Oxoglutarate <=> Glyoxylate + L-Glutamate (R00372, EC 2.6.1.-). Catalysed by 2-aminoadipate transaminase: PX653_02880.
- Glycine <=> L-Serine. 5,10-Methylenetetrahydrofolate + Glycine + H2O <=> Tetrahydrofolate + L-Serine (R00945, EC 2.1.2.1). Catalysed by glycine hydroxymethyltransferase: PX653_05635, PX653_12430.
- Hydroxypyruvate <=> D-Glycerate. D-Glycerate + NAD+ <=> Hydroxypyruvate + NADH + H+ (R01388, EC 1.1.1.29, 1.1.1.81). Catalysed by glycerate dehydrogenase: PX653_09930; glyoxylate/hydroxypyruvate reductase: PX653_21985.
- Hydroxypyruvate <=> D-Glycerate. D-Glycerate + NADP+ <=> Hydroxypyruvate + NADPH + H+ (R01392, EC 1.1.1.79, 1.1.1.81). Catalysed by glyoxylate/hydroxypyruvate reductase: PX653_21985.
- Glycine <=> Ammonia. Glycine + Tetrahydrofolate + NAD+ <=> 5,10-Methylenetetrahydrofolate + Ammonia + CO2 + NADH + H+ (R01221, EC 1.4.1.27). Catalysed by glycine cleavage system P protein (glycine dehydrogenase): gcvP (PX653_05075); dihydrolipoyl dehydrogenase: lpdA (PX653_01510), PX653_22475, lpdA (PX653_27390); glycine cleavage system T protein (aminomethyltransferase): gcvT (PX653_05085); glycine cleavage system H protein: gcvH (PX653_05080).
- Demethylmenaquinol <=> Menaquinol. Demethylmenaquinol + S-Adenosyl-L-methionine <=> Menaquinol + S-Adenosyl-L-homocysteine (R09736, EC 2.1.1.163). Catalysed by demethylmenaquinone methyltransferase / 2-methoxy-6-polyprenyl-1,4-benzoquinol methylase: ubiE.
- D-Fructose 6-phosphate <=> D-Mannose 6-phosphate. D-Mannose 6-phosphate <=> D-Fructose 6-phosphate (R00772, EC 5.3.1.8). Catalysed by mannose-1-phosphate guanylyltransferase / mannose-6-phosphate isomerase: PX653_13220.
- D-Mannose 6-phosphate <=> D-Mannose 1-phosphate (R01818, EC 5.4.2.8). Catalysed by phosphomannomutase / phosphoglucomutase: PX653_17095.
- D-Mannose 1-phosphate <=> GDP-mannose. GTP + D-Mannose 1-phosphate <=> Diphosphate + GDP-mannose (R00885, EC 2.7.7.13). Catalysed by mannose-1-phosphate guanylyltransferase / mannose-6-phosphate isomerase: PX653_13220.
- Uroporphyrinogen III <=> Precorrin 2. 2 S-Adenosyl-L-methionine + Uroporphyrinogen III <=> 2 S-Adenosyl-L-homocysteine + Precorrin 2 (R03194, EC 2.1.1.107). Catalysed by uroporphyrin-III C-methyltransferase: cobA (PX653_12905); uroporphyrin-III C-methyltransferase: PX653_11605.
- Anthranilate <=> Anthraniloyl-CoA. ATP + Anthranilate + CoA <=> AMP + Diphosphate + Anthraniloyl-CoA (R00982, EC 6.2.1.32). Catalysed by 2-aminobenzoate-CoA ligase: PX653_13400.
- Anthraniloyl-CoA <=> 2-Methylquinolin-4-ol. Anthraniloyl-CoA + 2 Malonyl-CoA <=> 2-Methylquinolin-4-ol + 3 CO2 + 3 CoA (R12049, EC 2.3.1.-). Catalysed by acyl carrier protein: acpP (PX653_03385), PX653_20555.
- Indoleglycerol phosphate <=> Indole. Indoleglycerol phosphate <=> Indole + D-Glyceraldehyde 3-phosphate (R02340, EC 4.2.1.20). Catalysed by tryptophan synthase alpha chain: trpA; tryptophan synthase beta chain: trpB.
- L-Methionine <=> S-Adenosyl-L-methionine. Orthophosphate + Diphosphate + S-Adenosyl-L-methionine <=> ATP + L-Methionine + H2O (R00177, EC 2.5.1.6). Catalysed by S-adenosylmethionine synthetase: metK (PX653_23710).
- L-4-Hydroxyphenylglycine + L-Arginine + L-Serine <=> Nocardicin G. 5 ATP + 3 L-4-Hydroxyphenylglycine + L-Arginine + L-Serine + H2O <=> 5 AMP + 5 Diphosphate + Nocardicin G + L-4-Hydroxyphenylglycyl-L-arginine (R10880). Catalysed by MbtH protein: PX653_09415.
- Phosphoenolpyruvate <=> 3-Phosphonopyruvate (R00661, EC 5.4.2.9). Catalysed by phosphoenolpyruvate phosphomutase: aepX (PX653_18275).
- L-Tryptophan <=> 7-Chloro-L-tryptophan. L-Tryptophan + FADH2 + Cl- + Oxygen + H+ <=> 7-Chloro-L-tryptophan + FAD + 2 H2O (R09570, EC 1.14.19.9). Catalysed by tryptophan 7-halogenase: PX653_21720, PX653_21735, PX653_27405.
- Canthaxanthin <=> Phoenicoxanthin. Canthaxanthin + 2 Reduced ferredoxin + H+ + Oxygen <=> Phoenicoxanthin + 2 Oxidized ferredoxin + H2O (R07568, EC 1.14.15.24). Catalysed by beta-carotene 3-hydroxylase: PX653_23495.
- Phoenicoxanthin <=> Astaxanthin. Phoenicoxanthin + 2 Reduced ferredoxin + H+ + Oxygen <=> Astaxanthin + 2 Oxidized ferredoxin + H2O (R07572, EC 1.14.15.24). Catalysed by beta-carotene 3-hydroxylase: PX653_23495.
- Prephenate <=> L-Arogenate. Oxaloacetate + L-Arogenate <=> L-Aspartate + Prephenate (R01731, EC 2.6.1.57). Catalysed by aromatic-amino-acid transaminase: PX653_01720.
- L-Arogenate <=> L-Phenylalanine. L-Arogenate <=> L-Phenylalanine + H2O + CO2 (R00691, EC 4.2.1.51). Catalysed by chorismate mutase / prephenate dehydratase: pheA.
- L-Glutamate + L-Cysteine => gamma-L-Glutamyl-L-cysteine. ATP + L-Glutamate + L-Cysteine <=> ADP + Orthophosphate + gamma-L-Glutamyl-L-cysteine (R00894, EC 6.3.2.2). Catalysed by glutamate---cysteine ligase: gshA (PX653_16880), gshA (PX653_20825).
- L-Histidine => Hercynine. L-Histidine + 3 S-Adenosyl-L-methionine + H+ <=> Hercynine + 3 S-Adenosyl-L-homocysteine (R01169, EC 2.1.1.44). Catalysed by L-histidine Nalpha-methyltransferase: egtD (PX653_11125), egtD (PX653_19120).
- trans,trans-Farnesyl diphosphate <=> di-trans,poly-cis-Undecaprenyl diphosphate. trans,trans-Farnesyl diphosphate + 8 Isopentenyl diphosphate <=> di-trans,poly-cis-Undecaprenyl diphosphate + 8 Diphosphate (R06447, EC 2.5.1.31). Catalysed by undecaprenyl diphosphate synthase: uppS (PX653_05225).
- trans,trans-Farnesyl diphosphate <=> all-trans-Octaprenyl diphosphate. trans,trans-Farnesyl diphosphate + 5 Isopentenyl diphosphate <=> all-trans-Octaprenyl diphosphate + 5 Diphosphate (R09248, EC 2.5.1.90). Catalysed by octaprenyl-diphosphate synthase: ispB (PX653_15130).
- S-Farnesyl protein <=> Protein C-terminal S-farnesyl-L-cysteine. S-Farnesyl protein + H2O <=> Protein C-terminal S-farnesyl-L-cysteine + Peptide (R09845, EC 3.4.24.84). Catalysed by STE24 endopeptidase: PX653_12690.
- Acyl-carrier protein + Malonyl-CoA <=> Malonyl-[acyl-carrier protein]. Malonyl-CoA + Acyl-carrier protein <=> CoA + Malonyl-[acyl-carrier protein] (R01626, EC 2.3.1.39). Catalysed by [acyl-carrier-protein] S-malonyltransferase: fabD (PX653_03375).
- Acetyl-CoA <=> Malonyl-CoA. ATP + Acetyl-CoA + HCO3- <=> ADP + Orthophosphate + Malonyl-CoA (R00742, EC 6.4.1.2). Catalysed by acetyl-CoA carboxylase, biotin carboxylase subunit: accC (PX653_17280); acetyl-CoA carboxylase carboxyl transferase subunit alpha: PX653_10435; acetyl-CoA carboxylase carboxyl transferase subunit beta: accD (PX653_00965); acetyl-CoA carboxylase biotin carboxyl carrier protein: accB (PX653_17275).
- Acetaldehyde <=> Acetate. Acetaldehyde + NAD+ + H2O <=> Acetate + NADH + H+ (R00710, EC 1.2.1.3). Catalysed by aldehyde dehydrogenase (NAD+): PX653_15445, PX653_26440.
- Acetate <=> Acetyl-CoA. ATP + Acetate + CoA <=> AMP + Diphosphate + Acetyl-CoA (R00235, EC 6.2.1.1). Catalysed by acetyl-CoA synthetase: acs (PX653_14585).
- Propanoyl-CoA + Acetyl-CoA <=> 2-Methylacetoacetyl-CoA. Propanoyl-CoA + Acetyl-CoA <=> CoA + 2-Methylacetoacetyl-CoA (R00927, EC 2.3.1.16). Catalysed by acetyl-CoA acyltransferase: PX653_07445, PX653_26390, PX653_24915.
- cis-beta-D-Glucosyl-2-hydroxycinnamate <=> cis-2-Hydroxycinnamate. cis-beta-D-Glucosyl-2-hydroxycinnamate + H2O <=> cis-2-Hydroxycinnamate + D-Glucose (R04998, EC 3.2.1.21). Catalysed by beta-glucosidase: PX653_02190, PX653_03605, PX653_13590, PX653_19225, PX653_19605; beta-glucosidase: PX653_08350, PX653_19610, PX653_27430.
- Malonyl-CoA <=> Dodecanoyl-[acyl-carrier protein]. Malonyl-CoA + Acetyl-CoA <=> Dodecanoyl-[acyl-carrier protein] (R11671). Catalysed by 3-oxoacyl-[acyl-carrier protein] reductase: fabG (PX653_03380), PX653_14545; enoyl-[acyl-carrier protein] reductase I: fabI (PX653_11010); [acyl-carrier-protein] S-malonyltransferase: fabD.
- Pyruvate <=> Phosphoenolpyruvate. ATP + Pyruvate + H2O <=> AMP + Phosphoenolpyruvate + Orthophosphate (R00199, EC 2.7.9.2). Catalysed by pyruvate, water dikinase: ppsA (PX653_05320).
- Pyruvate <=> Phosphoenolpyruvate. ATP + Pyruvate <=> ADP + Phosphoenolpyruvate (R00200, EC 2.7.1.40). Catalysed by pyruvate kinase: pyk (PX653_18430).
- Pyruvate <=> Acetyl-CoA. Pyruvate + CoA + NAD+ <=> Acetyl-CoA + CO2 + NADH + H+ (R00209, EC 1.2.1.104). Catalysed by pyruvate dehydrogenase E1 component: aceE (PX653_27380); dihydrolipoyl dehydrogenase: lpdA, PX653_22475; pyruvate dehydrogenase E2 component (dihydrolipoyllysine-residue acetyltransferase): aceF (PX653_27385).
- Oxaloacetate <=> Phosphoenolpyruvate. GTP + Oxaloacetate <=> GDP + Phosphoenolpyruvate + CO2 (R00431, EC 4.1.1.32). Catalysed by phosphoenolpyruvate carboxykinase (GTP): PX653_22660.
- Oxaloacetate <=> Phosphoenolpyruvate. ITP + Oxaloacetate <=> IDP + Phosphoenolpyruvate + CO2 (R00726, EC 4.1.1.32). Catalysed by phosphoenolpyruvate carboxykinase (GTP): PX653_22660.
- 4-Coumarate <=> 4-Hydroxystyrene. 4-Coumarate <=> 4-Hydroxystyrene + CO2 (R02952, EC 4.1.1.102). Catalysed by flavin prenyltransferase: PX653_22230.
- Dopamine <=> 3,4-Dihydroxyphenylacetaldehyde. Dopamine + H2O + Oxygen <=> 3,4-Dihydroxyphenylacetaldehyde + Ammonia + Hydrogen peroxide (R04300, EC 1.4.3.4). Catalysed by monoamine oxidase: PX653_25230.
- L-Tyrosine <=> 3-(4-Hydroxyphenyl)pyruvate. L-Tyrosine + 2-Oxoglutarate <=> 3-(4-Hydroxyphenyl)pyruvate + L-Glutamate (R00734, EC 2.6.1.57, 2.6.1.9). Catalysed by histidinol-phosphate aminotransferase: hisC; aromatic-amino-acid transaminase: PX653_01720.
- all-trans-Neurosporene <=> beta-Zeacarotene (R04801, EC 5.5.1.19). Catalysed by lycopene beta-cyclase: crtY.
- Dimethylallyl diphosphate <=> tRNA containing 6-isopentenyladenosine. Dimethylallyl diphosphate + tRNA adenine <=> Diphosphate + tRNA containing 6-isopentenyladenosine (R01122, EC 2.5.1.75). Catalysed by tRNA dimethylallyltransferase: miaA (PX653_25830).
- Dimethylallyl diphosphate <=> 1-Hydroxy-2-methyl-2-butenyl 4-diphosphate. Dimethylallyl diphosphate + 2 Oxidized ferredoxin + H2O <=> 1-Hydroxy-2-methyl-2-butenyl 4-diphosphate + 2 Reduced ferredoxin + 2 H+ (R08210, EC 1.17.7.4). Catalysed by 4-hydroxy-3-methylbut-2-en-1-yl diphosphate reductase: ispH.
- Menaquinone <=> Menaquinol. Menaquinone + H+ + NADH <=> Menaquinol + NAD+ (R02964, EC 1.6.5.2). Catalysed by NAD(P)H dehydrogenase (quinone): wrbA (PX653_07935).
- Isochorismate <=> (2S,3S)-2,3-Dihydro-2,3-dihydroxybenzoate. Isochorismate + H2O <=> (2S,3S)-2,3-Dihydro-2,3-dihydroxybenzoate + Pyruvate (R03037, EC 3.3.2.1). Catalysed by bifunctional isochorismate lyase / aryl carrier protein: PX653_09455.
- (2S,3S)-2,3-Dihydro-2,3-dihydroxybenzoate <=> 2,3-Dihydroxybenzoate. (2S,3S)-2,3-Dihydro-2,3-dihydroxybenzoate + NAD+ <=> 2,3-Dihydroxybenzoate + NADH + H+ (R01505, EC 1.3.1.28). Catalysed by 2,3-dihydro-2,3-dihydroxybenzoate dehydrogenase: dhbA (PX653_09450).
- 2,3-Dihydroxybenzoate <=> Enterochelin. 6 ATP + 3 2,3-Dihydroxybenzoate + 3 L-Serine <=> Enterochelin + 6 AMP + 6 Diphosphate (R07644, EC 6.3.2.14). Catalysed by bifunctional isochorismate lyase / aryl carrier protein: PX653_09455; 2,3-dihydroxybenzoate---[aryl-carrier protein] ligase: PX653_09460.
- Phylloquinol <=> Phylloquinone. Phylloquinone + NADH + H+ <=> Phylloquinol + NAD+ (R03816, EC 1.6.5.2). Catalysed by NAD(P)H dehydrogenase (quinone): wrbA.
- L-Valine <=> 3-Methyl-2-oxobutanoic acid. L-Valine + Pyruvate <=> 3-Methyl-2-oxobutanoic acid + L-Alanine (R01215, EC 2.6.1.66). Catalysed by alanine-synthesizing transaminase: PX653_01155.
- 2-Oxoglutarate <=> Succinyl-CoA. 2-Oxoglutarate + CoA + NAD+ <=> Succinyl-CoA + CO2 + NADH + H+ (R08549, EC 1.2.1.105). Catalysed by 2-oxoglutarate dehydrogenase E1 component: PX653_01495; dihydrolipoyl dehydrogenase: lpdA, PX653_22475; 2-oxoglutarate dehydrogenase E2 component (dihydrolipoamide succinyltransferase): odhB (PX653_01500).
- L-Glutamate <=> 2-Oxoglutarate. 2 L-Glutamate + NADP+ <=> L-Glutamine + 2-Oxoglutarate + NADPH + H+ (R00114, EC 1.4.1.13). Catalysed by glutamate synthase (NADPH) large chain: PX653_22270; glutamate synthase (NADPH) small chain: PX653_22275.
- L-Glutamate <=> L-Glutamyl 5-phosphate. ATP + L-Glutamate <=> ADP + L-Glutamyl 5-phosphate (R00239, EC 2.7.2.11). Catalysed by glutamate 5-kinase: proB (PX653_15110).
- L-Glutamate <=> N-Acetyl-L-glutamate. Acetyl-CoA + L-Glutamate <=> CoA + N-Acetyl-L-glutamate (R00259, EC 2.3.1.1). Catalysed by glutamate N-acetyltransferase / amino-acid N-acetyltransferase: argJ (PX653_15660); amino-acid N-acetyltransferase: argA (PX653_00400).
- N-Acetyl-L-glutamate <=> N-Acetyl-L-glutamate 5-phosphate. ATP + N-Acetyl-L-glutamate <=> ADP + N-Acetyl-L-glutamate 5-phosphate (R02649, EC 2.7.2.8). Catalysed by acetylglutamate kinase: argB (PX653_21060).
- Uroporphyrinogen I <=> Coproporphyrinogen I. Uroporphyrinogen I <=> Coproporphyrinogen I + 4 CO2 (R04972, EC 4.1.1.37). Catalysed by uroporphyrinogen decarboxylase: hemE.
- Protoporphyrin <=> Magnesium protoporphyrin. ATP + Protoporphyrin + Magnesium cation + H2O <=> ADP + Orthophosphate + Magnesium protoporphyrin + 2 H+ (R03877, EC 6.6.1.1). Catalysed by magnesium chelatase subunit D: PX653_08660.
- Heme <=> Heme O. Heme + H2O + trans,trans-Farnesyl diphosphate <=> Heme O + Diphosphate (R07411, EC 2.5.1.141). Catalysed by heme o synthase: cyoE (PX653_16065).
- Heme O <=> Heme A. Heme O + H2O + 2 Acceptor <=> Heme A + 2 Reduced acceptor (R07412, EC 1.17.99.9). Catalysed by heme a synthase: PX653_16070.
- 3-Phospho-D-glycerate <=> 3-Phospho-D-glyceroyl phosphate. ATP + 3-Phospho-D-glycerate <=> ADP + 3-Phospho-D-glyceroyl phosphate (R01512, EC 2.7.2.3). Catalysed by phosphoglycerate kinase: PX653_18435.
- 3-Phospho-D-glycerate <=> 3-Phosphonooxypyruvate. 3-Phospho-D-glycerate + NAD+ <=> 3-Phosphonooxypyruvate + NADH + H+ (R01513, EC 1.1.1.95). Catalysed by D-3-phosphoglycerate dehydrogenase / 2-oxoglutarate reductase: PX653_22655.
- L-Serine <=> Pyruvate. L-Serine <=> Pyruvate + Ammonia (R00220, EC 4.3.1.17, 4.3.1.19). Catalysed by L-serine dehydratase: PX653_06780; threonine dehydratase: ilvA (PX653_24805).
- L-Serine <=> O-Phospho-L-serine. O-Phospho-L-serine + H2O <=> L-Serine + Orthophosphate (R00582, EC 3.1.3.3). Catalysed by phosphoserine phosphatase: serB (PX653_08285).
- O-Phospho-L-serine <=> 3-Phosphonooxypyruvate. O-Phospho-L-serine + 2-Oxoglutarate <=> 3-Phosphonooxypyruvate + L-Glutamate (R04173, EC 2.6.1.52). Catalysed by phosphoserine aminotransferase: serC (PX653_13750).
- L-Serine <=> L-Cysteine. L-Serine + Hydrogen sulfide <=> L-Cysteine + H2O (R00891, EC 4.2.1.22). Catalysed by cystathionine beta-synthase: PX653_05745, PX653_08795.
- L-Serine <=> L-Cystathionine. L-Serine + L-Homocysteine <=> L-Cystathionine + H2O (R01290, EC 4.2.1.22). Catalysed by cystathionine beta-synthase: PX653_05745, PX653_08795.
- L-Cystathionine <=> L-Cysteine. L-Cystathionine + H2O <=> L-Cysteine + Ammonia + 2-Oxobutanoate (R01001, EC 4.4.1.1). Catalysed by cystathionine gamma-lyase: PX653_08800.
- L-Cystathionine <=> L-Homocysteine. L-Cystathionine + H2O <=> L-Homocysteine + Ammonia + Pyruvate (R01286, EC 4.4.1.13). Catalysed by cysteine-S-conjugate beta-lyase: PX653_08315.
- L-Homocysteine <=> L-Methionine. 5-Methyltetrahydrofolate + L-Homocysteine <=> Tetrahydrofolate + L-Methionine (R00946, EC 2.1.1.13). Catalysed by 5-methyltetrahydrofolate--homocysteine methyltransferase: metH (PX653_16655).
- 2-(2'-Methylthio)ethylmalic acid <=> 3-(2'-Methylthio)ethylmalic acid (R08620, EC 4.2.1.170). Catalysed by 3-isopropylmalate/(R)-2-methylmalate dehydratase large subunit: leuC.
- 2-Oxo-5-methylthiopentanoic acid <=> Homomethionine. 2-Oxo-5-methylthiopentanoic acid + L-Amino acid <=> Homomethionine + 2-Oxo acid (R08622, EC 2.6.1.-). Catalysed by branched-chain amino acid aminotransferase: PX653_12000.
- D-Glycerate <=> 2-Phospho-D-glycerate. D-Glycerate + ATP <=> 2-Phospho-D-glycerate + ADP (R08572, EC 2.7.1.165). Catalysed by glycerate 2-kinase: PX653_00545.
- 2-Phospho-D-glycerate <=> Phosphoenolpyruvate. 2-Phospho-D-glycerate <=> Phosphoenolpyruvate + H2O (R00658, EC 4.2.1.11). Catalysed by enolase 1/2/3: eno (PX653_00550).
- 2-Phospho-D-glycerate <=> 3-Phospho-D-glycerate (R01518, EC 5.4.2.11). Catalysed by 2,3-bisphosphoglycerate-dependent phosphoglycerate mutase: gpmA (PX653_23565); 2,3-bisphosphoglycerate-dependent phosphoglycerate mutase: PX653_16485.
- Ammonia <=> L-Glutamine. L-Glutamine + H2O <=> L-Glutamate + Ammonia (R00256, EC 6.3.5.5). Catalysed by carbamoyl-phosphate synthase large subunit: carB; carbamoyl-phosphate synthase small subunit: carA.
- L-Proline <=> (S)-1-Pyrroline-5-carboxylate. L-Proline + NAD+ <=> (S)-1-Pyrroline-5-carboxylate + NADH + H+ (R01248, EC 1.5.1.2). Catalysed by pyrroline-5-carboxylate reductase: proC (PX653_16170).
- L-Proline <=> (S)-1-Pyrroline-5-carboxylate. L-Proline + NADP+ <=> (S)-1-Pyrroline-5-carboxylate + NADPH + H+ (R01251, EC 1.5.1.2). Catalysed by pyrroline-5-carboxylate reductase: proC.
- L-Proline <=> (S)-1-Pyrroline-5-carboxylate. L-Proline + Quinone <=> (S)-1-Pyrroline-5-carboxylate + Hydroquinone (R01253, EC 1.5.5.2). Catalysed by RHH-type transcriptional regulator, proline utilization regulon repressor / proline dehydrogenase / delta 1-pyrroline-5-carboxylate dehydrogenase: putA (PX653_21465).
